One subsystem of Path2Models BMID000000141854, a genome-scale metabolic model of Bacillus anthracis (strain A0248): 2 reactions and 4 genes.
The model assigns no subsystems; reactions are grouped by the KEGG pathway of their KEGG reaction, so a group may be only a fragment of its pathway. Arrows are two-way because the pipeline did not curate directions.

- 2-oxoglutarate + L-tyrosine zwitterion <=> 3-(4-hydroxyphenyl)pyruvate + L-glutamate in the intracellular. L-tyrosine:2-oxoglutarate aminotransferase (EC 2.6.1.1, 2.6.1.5, 2.6.1.57, 2.6.1.9), encoded by BAA_1635 or BAA_1608 or BAA_3010.
- prephenate + NAD(+) <=> NADH(2-) + CO(2) + 3-(4-hydroxyphenyl)pyruvate in the intracellular. Prephenate:NAD+ oxidoreductase(decarboxylating) (EC 1.3.1.12, 1.3.1.43, 1.3.1.52), encoded by BAA_3009.

Subsystem: Novobiocin biosynthesis